akk_GCF_018847155.1 (Zhangjyfree/fast-mic-manuscript), a genome-scale metabolic model of an organism or community that the file does not name: subsystems with one or two reactions (part 2 of 3)

glycine biosynthesis I
1. 5,10-Methylenetetrahydrofolate:glycine hydroxymethyltransferase (rxn00692_c0), EC 2.1.2.1
   H2O + Glycine + 5-10-Methylenetetrahydrofolate <-> L-Serine + Tetrahydrofolate  (cytosol)
   Genes: NZ_CP072024_1_1815
2. 5,10-methylenetetrahydromethanopterin:glycine hydroxymethyltransferase (rxn15964_c0), EC 2.1.2.1
   L-Serine + H4MPT -> H2O + Glycine + 5,10-Methylenetetrahydromethanopterin  (cytosol)
   Genes: NZ_CP072024_1_1815 Closed in the default model.

pyrimidine nucleobases salvage I
1. UMP:diphosphate phospho-alpha-D-ribosyltransferase (rxn00711_c0), EC 2.4.2.9
   Uracil + PRPP -> PPi + H+ + UMP  (cytosol)
   Genes: NZ_CP072024_1_169

4-hydroxy-2(1H)-quinolone biosynthesis
1. chorismate pyruvate-lyase (amino-accepting; anthranilate-forming) (rxn00726_c0), EC 4.1.3.27
   NH3 + Chorismate -> H2O + H+ + Pyruvate + Anthranilate  (cytosol)
   Genes: NZ_CP072024_1_1708
2. Chorismate pyruvate-lyase (amino-accepting) (rxn00727_c0), EC 4.1.3.27
   L-Glutamine + Chorismate -> H+ + Pyruvate + L-Glutamate + Anthranilate  (cytosol)
   Genes: NZ_CP072024_1_1708

ethanol degradation I
1. Glycerol:NAD+ oxidoreductase (rxn00763_c0), EC 1.1.1.21
   NAD + Glycerol <-> H+ + NADH + D-Glyceraldehyde  (cytosol)
   Genes: NZ_CP072024_1_1703 or NZ_CP072024_1_1954 or NZ_CP072024_1_1978

acetylene degradation
1. Glycerol:NAD+ oxidoreductase (rxn00763_c0), EC 1.1.1.21
   NAD + Glycerol <-> H+ + NADH + D-Glyceraldehyde  (cytosol)
   Genes: NZ_CP072024_1_1703 or NZ_CP072024_1_1954 or NZ_CP072024_1_1978

L-tryptophan degradation V (side chain pathway)
1. Glycerol:NAD+ oxidoreductase (rxn00763_c0), EC 1.1.1.21
   NAD + Glycerol <-> H+ + NADH + D-Glyceraldehyde  (cytosol)
   Genes: NZ_CP072024_1_1703 or NZ_CP072024_1_1954 or NZ_CP072024_1_1978

pyruvate fermentation to ethanol III
1. Glycerol:NAD+ oxidoreductase (rxn00763_c0), EC 1.1.1.21
   NAD + Glycerol <-> H+ + NADH + D-Glyceraldehyde  (cytosol)
   Genes: NZ_CP072024_1_1703 or NZ_CP072024_1_1954 or NZ_CP072024_1_1978
2. pyruvate ferredoxin oxidoreductase (rxn05938_c0), EC 1.2.7.1
   H+ + CO2 + Acetyl-CoA + 2 Reducedferredoxin <-> Pyruvate + CoA + 2 Oxidizedferredoxin  (cytosol)

cytidine-5'-diphosphate-glycerol biosynthesis
1. Glycerol:NAD+ oxidoreductase (rxn00763_c0), EC 1.1.1.21
   NAD + Glycerol <-> H+ + NADH + D-Glyceraldehyde  (cytosol)
   Genes: NZ_CP072024_1_1703 or NZ_CP072024_1_1954 or NZ_CP072024_1_1978

(S)-propane-1,2-diol degradation
1. Glycerol:NAD+ oxidoreductase (rxn00763_c0), EC 1.1.1.21
   NAD + Glycerol <-> H+ + NADH + D-Glyceraldehyde  (cytosol)
   Genes: NZ_CP072024_1_1703 or NZ_CP072024_1_1954 or NZ_CP072024_1_1978

ethanolamine utilization
1. Glycerol:NAD+ oxidoreductase (rxn00763_c0), EC 1.1.1.21
   NAD + Glycerol <-> H+ + NADH + D-Glyceraldehyde  (cytosol)
   Genes: NZ_CP072024_1_1703 or NZ_CP072024_1_1954 or NZ_CP072024_1_1978

ethanol degradation II
1. Glycerol:NAD+ oxidoreductase (rxn00763_c0), EC 1.1.1.21
   NAD + Glycerol <-> H+ + NADH + D-Glyceraldehyde  (cytosol)
   Genes: NZ_CP072024_1_1703 or NZ_CP072024_1_1954 or NZ_CP072024_1_1978

PRPP biosynthesis
1. ATP:D-ribose-5-phosphate diphosphotransferase (rxn00770_c0), EC 2.7.6.1
   ATP + ribose-5-phosphate -> H+ + AMP + PRPP  (cytosol)
   Genes: NZ_CP072024_1_1651
2. ATP:D-ribose-5-phosphate diphosphotransferase (rxn15108_c0), EC 2.7.6.1
   ATP + alpha-D-Ribose 5-phosphate -> H+ + AMP + PRPP  (cytosol)
   Genes: NZ_CP072024_1_1651

RIB5PISOM-RXN-PWY
1. D-ribose-5-phosphate aldose-ketose-isomerase (rxn00777_c0), EC 5.3.1.6
   ribose-5-phosphate <-> D-Ribulose5-phosphate  (cytosol)
2. D-ribose-5-phosphate aldose-ketose-isomerase (rxn15114_c0), EC 5.3.1.6
   alpha-D-Ribose 5-phosphate <-> D-Ribulose5-phosphate  (cytosol)

2'-deoxy-alpha-D-ribose 1-phosphate degradation
1. D-Ribose 1,5-phosphomutase (rxn00778_c0), EC 5.4.2.2
   Ribose 1-phosphate <-> ribose-5-phosphate  (cytosol)
   Genes: NZ_CP072024_1_209
2. D-Ribose 1,5-phosphomutase (rxn15115_c0), EC 5.4.2.2
   Ribose 1-phosphate <-> alpha-D-Ribose 5-phosphate  (cytosol)
   Genes: NZ_CP072024_1_209

purine ribonucleosides degradation
1. D-Ribose 1,5-phosphomutase (rxn00778_c0), EC 5.4.2.2
   Ribose 1-phosphate <-> ribose-5-phosphate  (cytosol)
   Genes: NZ_CP072024_1_209
2. D-Ribose 1,5-phosphomutase (rxn15115_c0), EC 5.4.2.2
   Ribose 1-phosphate <-> alpha-D-Ribose 5-phosphate  (cytosol)
   Genes: NZ_CP072024_1_209

GAPDHSYNEC-RXN-PWY
1. D-Glyceraldehyde-3-phosphate:NAD+ oxidoreductase(phosphorylating) (rxn00781_c0), EC 1.2.1.12
   Phosphate + NAD + Glyceraldehyde3-phosphate <-> H+ + NADH + 1,3-Bisphospho-D-glycerate  (cytosol)
   Genes: NZ_CP072024_1_1591
2. D-Glyceraldehyde-3-phosphate:NADP+ oxidoreductase(phosphorylating) (rxn00782_c0), EC 1.2.1.13
   H+ + NADPH + 1,3-Bisphospho-D-glycerate -> Phosphate + NADP + Glyceraldehyde3-phosphate  (cytosol)
   Genes: NZ_CP072024_1_1591

pyrimidine ribonucleosides salvage II
1. Uridine ribohydrolase (rxn00797_c0), EC 3.2.2.3
   H2O + Uridine <-> Uracil + D-Ribose  (cytosol)
   Genes: NZ_CP072024_1_1580
2. Uridine ribohydrolase (rxn15118_c0), EC 3.2.2.3
   H2O + Uridine <-> Uracil + beta-D-Ribofuranose  (cytosol)
   Genes: NZ_CP072024_1_1580

mevalonate pathway II (archaea)
1. Isopentenyl-diphosphate delta3-delta2-isomerase (rxn00830_c0), EC 5.3.3.2
   Isopentenyldiphosphate <-> DMAPP  (cytosol)
2. Isopentenyl phosphate isomerase (rxn13773_c0), EC 5.3.3.2
   Isopentenyl phosphate <-> DMAP  (cytosol)

isoprene biosynthesis II (engineered)
1. Isopentenyl-diphosphate delta3-delta2-isomerase (rxn00830_c0), EC 5.3.3.2
   Isopentenyldiphosphate <-> DMAPP  (cytosol)
2. Isopentenyl phosphate isomerase (rxn13773_c0), EC 5.3.3.2
   Isopentenyl phosphate <-> DMAP  (cytosol)

mevalonate pathway I
1. Isopentenyl-diphosphate delta3-delta2-isomerase (rxn00830_c0), EC 5.3.3.2
   Isopentenyldiphosphate <-> DMAPP  (cytosol)
2. Isopentenyl phosphate isomerase (rxn13773_c0), EC 5.3.3.2
   Isopentenyl phosphate <-> DMAP  (cytosol)

inosine 5'-phosphate degradation
1. IMP:NAD+ oxidoreductase (rxn00834_c0), EC 1.1.1.205
   H2O + NAD + IMP <-> H+ + NADH + XMP  (cytosol)
   Genes: NZ_CP072024_1_1014
2. 6-thioinosine 5'-monophosphate:NAD+ oxidoreductase (rxn11768_c0), EC 1.1.1.205
   H2O + NAD + 6-Thioinosine 5'-monophosphate <-> H+ + NADH + 6-Thioxanthine 5'-monophosphate  (cytosol)
   Genes: NZ_CP072024_1_1014

formaldehyde oxidation VII (THF pathway)
1. 5,10-methylenetetrahydrofolate:NADP+ oxidoreductase (rxn00907_c0), EC 1.5.1.5
   NADP + 5-10-Methylenetetrahydrofolate <-> NADPH + 5-10-Methenyltetrahydrofolate  (cytosol)
   Genes: NZ_CP072024_1_1826
2. 5,10-Methenyltetrahydrofolate 5-hydrolase(decyclizing) (rxn01211_c0), EC 3.5.4.9
   H2O + 5-10-Methenyltetrahydrofolate <-> H+ + 10-Formyltetrahydrofolate  (cytosol)
   Genes: NZ_CP072024_1_1826

aldoxime degradation
1. Nicotinamide amidohydrolase (rxn00938_c0), EC 3.5.1.19
   H2O + Nicotinamide -> NH3 + Niacin  (cytosol)
   Genes: NZ_CP072024_1_1961

ethylene glycol degradation
1. glycolaldehyde:NAD+ oxidoreductase (rxn00979_c0), EC 1.2.1.21
   H2O + NAD + Glycolaldehyde <-> 2 H+ + NADH + Glycolate  (cytosol)
2. (S)-lactaldehyde:NAD+ oxidoreductase (rxn01053_c0), EC 1.2.1.21
   H2O + NAD + L-Lactaldehyde -> 2 H+ + NADH + L-Lactate  (cytosol)

ARGDEGRAD-PWY2
1. Carbamoyl-phosphate:L-ornithine carbamoyltransferase (rxn01019_c0), EC 2.1.3.3
   Carbamoylphosphate + Ornithine -> Phosphate + H+ + Citrulline  (cytosol)
   Genes: NZ_CP072024_1_1933

L-citrulline degradation
1. Carbamoyl-phosphate:L-ornithine carbamoyltransferase (rxn01019_c0), EC 2.1.3.3
   Carbamoylphosphate + Ornithine -> Phosphate + H+ + Citrulline  (cytosol)
   Genes: NZ_CP072024_1_1933

lactate biosynthesis (archaea)
1. L-Fuculose-1-phosphate lactaldehyde-lyase (rxn01620_c0), EC 4.1.2.17
   L-Fuculose1-phosphate <-> Glycerone-phosphate + L-Lactaldehyde  (cytosol)
   Genes: NZ_CP072024_1_2010 or NZ_CP072024_1_288
2. (S)-lactaldehyde:NAD+ oxidoreductase (rxn01053_c0), EC 1.2.1.21
   H2O + NAD + L-Lactaldehyde -> 2 H+ + NADH + L-Lactate  (cytosol)

L-rhamnose degradation II
1. (S)-lactaldehyde:NAD+ oxidoreductase (rxn01053_c0), EC 1.2.1.21
   H2O + NAD + L-Lactaldehyde -> 2 H+ + NADH + L-Lactate  (cytosol)

L-lactaldehyde degradation (aerobic)
1. (S)-lactaldehyde:NAD+ oxidoreductase (rxn01053_c0), EC 1.2.1.21
   H2O + NAD + L-Lactaldehyde -> 2 H+ + NADH + L-Lactate  (cytosol)

aminopropanol phosphate biosynthesis II
1. L-Threonine:NAD+ oxidoreductase (rxn01068_c0), EC 1.1.1.103
   NAD + L-Threonine -> H+ + NADH + L-2-Amino-acetoacetate  (cytosol)
   Genes: NZ_CP072024_1_300

UDP-beta-L-arabinose biosynthesis I (from UDP-alpha-D-xylose)
1. UDP-L-arabinose 4-epimerase (rxn01075_c0), EC 5.1.3.5
   UDP-L-arabinose <-> UDP-xylose  (cytosol)
   Genes: NZ_CP072024_1_588

L-serine biosynthesis I
1. 3-Phospho-D-glycerate:NAD+ 2-oxidoreductase (rxn01101_c0), EC 1.1.1.95
   NAD + 3-Phosphoglycerate <-> H+ + NADH + 3-Phosphonooxypyruvate  (cytosol)
   Genes: NZ_CP072024_1_1053

purine nucleobases degradation I (anaerobic)
1. 5,10-Methenyltetrahydrofolate 5-hydrolase(decyclizing) (rxn01211_c0), EC 3.5.4.9
   H2O + 5-10-Methenyltetrahydrofolate <-> H+ + 10-Formyltetrahydrofolate  (cytosol)
   Genes: NZ_CP072024_1_1826

tetrahydrofolate salvage from 5,10-methenyltetrahydrofolate
1. 5,10-Methenyltetrahydrofolate 5-hydrolase(decyclizing) (rxn01211_c0), EC 3.5.4.9
   H2O + 5-10-Methenyltetrahydrofolate <-> H+ + 10-Formyltetrahydrofolate  (cytosol)
   Genes: NZ_CP072024_1_1826

geranyl diphosphate biosynthesis
1. Dimethylallyl-diphosphate:isopentenyl-diphosphate (rxn01213_c0), EC 2.5.1.1
   Isopentenyldiphosphate + DMAPP <-> PPi + H+ + Geranyldiphosphate  (cytosol)
   Genes: NZ_CP072024_1_444

trans, trans-farnesyl diphosphate biosynthesis
1. Dimethylallyl-diphosphate:isopentenyl-diphosphate (rxn01213_c0), EC 2.5.1.1
   Isopentenyldiphosphate + DMAPP <-> PPi + H+ + Geranyldiphosphate  (cytosol)
   Genes: NZ_CP072024_1_444
2. Geranyl-diphosphate:isopentenyl-diphosphate geranyltrans-transferase (rxn01466_c0), EC 2.5.1.10
   Isopentenyldiphosphate + Geranyldiphosphate -> PPi + H+ + Farnesyldiphosphate  (cytosol)
   Genes: NZ_CP072024_1_444

taurine biosynthesis I
1. 3-Sulfo-L-alanine carboxy-lyase (taurine-forming) (rxn01231_c0), EC 4.1.1.15
   H+ + L-Cysteate -> CO2 + Taurine  (cytosol)
   Genes: NZ_CP072024_1_1418

taurine degradation III
1. Taurine:2-oxoglutarate aminotransferase (rxn01233_c0), EC 2.6.1.55
   2-Oxoglutarate + Taurine -> L-Glutamate + Sulfoacetaldehyde  (cytosol)
   Genes: NZ_CP072024_1_1296

vitamin B6 degradation
1. Pyridoxine:oxygen oxidoreductase (deaminating) (rxn01252_c0), EC 1.4.3.5
   O2 + Pyridoxol -> H2O2 + Pyridoxal  (cytosol)
   Genes: NZ_CP072024_1_446

chorismate biosynthesis from 3-dehydroquinate
1. Phosphoenolpyruvate:3-phosphoshikimate 5-O-(1-carboxyvinyl)-transferase (rxn02476_c0), EC 2.5.1.19
   Phosphoenolpyruvate + 3-phosphoshikimate <-> Phosphate + 5-O--1-Carboxyvinyl-3-phosphoshikimate  (cytosol)
   Genes: NZ_CP072024_1_2071
2. 5-O-(1-Carboxyvinyl)-3-phosphoshikimate phosphate-lyase (chorismate-forming) (rxn01255_c0), EC 4.2.3.5
   5-O--1-Carboxyvinyl-3-phosphoshikimate -> Phosphate + Chorismate  (cytosol)
   Genes: NZ_CP072024_1_2075

salinosporamide A biosynthesis
1. Chorismate pyruvatemutase (rxn01256_c0), EC 5.4.99.5
   Chorismate -> Prephenate  (cytosol)
   Genes: NZ_CP072024_1_8

bacilysin biosynthesis
1. Chorismate pyruvatemutase (rxn01256_c0), EC 5.4.99.5
   Chorismate -> Prephenate  (cytosol)
   Genes: NZ_CP072024_1_8

4-aminobenzoate biosynthesis
1. chorismate:L-glutamine aminotransferase (rxn01257_c0), EC 2.6.1.85
   L-Glutamine + Chorismate <-> L-Glutamate + ADC  (cytosol)
   Genes: NZ_CP072024_1_1708 or NZ_CP072024_1_2123
2. 4-amino-4-deoxychorismate pyruvate-lyase (rxn03841_c0), EC 4.1.3.38
   ADC -> H+ + Pyruvate + ABEE  (cytosol)
   Genes: NZ_CP072024_1_1034

chloramphenicol biosynthesis
1. chorismate:L-glutamine aminotransferase (rxn01257_c0), EC 2.6.1.85
   L-Glutamine + Chorismate <-> L-Glutamate + ADC  (cytosol)
   Genes: NZ_CP072024_1_1708 or NZ_CP072024_1_2123

beta-(1,4)-mannan degradation
1. D-Mannose 6-phosphate 1,6-phosphomutase (rxn01329_c0), EC 5.4.2.8
   D-mannose-6-phosphate <-> D-Mannose1-phosphate  (cytosol)
   Genes: NZ_CP072024_1_209

beta-1,4-D-mannosyl-N-acetyl-D-glucosamine degradation
1. D-Mannose 6-phosphate 1,6-phosphomutase (rxn01329_c0), EC 5.4.2.8
   D-mannose-6-phosphate <-> D-Mannose1-phosphate  (cytosol)
   Genes: NZ_CP072024_1_209

3-dehydroquinate biosynthesis I
1. Phosphoenolpyruvate:D-erythrose-4-phosphate C-(1-carboxyvinyl)transferase (phosphate hydrolysing, 2-carboxy-2-oxoethyl-forming) (rxn01332_c0), EC 2.5.1.54
   H2O + Phosphoenolpyruvate + D-Erythrose4-phosphate -> Phosphate + DAHP  (cytosol)
   Genes: NZ_CP072024_1_1006
2. 2-Dehydro-3-deoxy-D-arabino-heptonate 7-phosphate phosphate-lyase (cyclyzing) (rxn02212_c0), EC 4.2.3.4
   DAHP -> Phosphate + 5-Dehydroquinate  (cytosol)
   Genes: NZ_CP072024_1_494

heparin degradation
1. N-Sulfo-D-glucosamine sulfohydrolase (rxn01441_c0), EC 3.10.1.1
   H2O + N-Sulfo-D-glucosamine -> Sulfate + GLUM  (cytosol)
   Genes: NZ_CP072024_1_1229 or NZ_CP072024_1_1298 or NZ_CP072024_1_654 or NZ_CP072024_1_694
2. N-Sulfo-D-glucosamine sulfohydrolase (rxn15286_c0), EC 3.10.1.1
   H2O + N-Sulfo-D-glucosamine -> Sulfate + beta-D-Glucosamine  (cytosol)
   Genes: NZ_CP072024_1_1229 or NZ_CP072024_1_1298 or NZ_CP072024_1_654 or NZ_CP072024_1_694

heparan sulfate degradation
1. N-Sulfo-D-glucosamine sulfohydrolase (rxn01441_c0), EC 3.10.1.1
   H2O + N-Sulfo-D-glucosamine -> Sulfate + GLUM  (cytosol)
   Genes: NZ_CP072024_1_1229 or NZ_CP072024_1_1298 or NZ_CP072024_1_654 or NZ_CP072024_1_694
2. N-Sulfo-D-glucosamine sulfohydrolase (rxn15286_c0), EC 3.10.1.1
   H2O + N-Sulfo-D-glucosamine -> Sulfate + beta-D-Glucosamine  (cytosol)
   Genes: NZ_CP072024_1_1229 or NZ_CP072024_1_1298 or NZ_CP072024_1_654 or NZ_CP072024_1_694

L-arginine degradation VIII (arginine oxidase pathway)
1. 4-Guanidinobutanoate amidinohydrolase (rxn01462_c0), EC 3.5.3.7
   H2O + 4-Guanidinobutanoate -> GABA + Urea  (cytosol)

L-arginine degradation XI
1. 4-Guanidinobutanoate amidinohydrolase (rxn01462_c0), EC 3.5.3.7
   H2O + 4-Guanidinobutanoate -> GABA + Urea  (cytosol)

geranylgeranyl diphosphate biosynthesis
1. trans,trans-Farnesyl-diphosphate:isopentenyl-diphosphate farnesyltranstransferase (rxn01486_c0), EC 2.5.1.29
   Isopentenyldiphosphate + Farnesyldiphosphate -> PPi + H+ + Geranylgeranyl diphosphate  (cytosol)
   Genes: NZ_CP072024_1_444

pyrimidine deoxyribonucleosides salvage
1. 5,10-Methylenetetrahydrofolate:dUMP C-methyltransferase (rxn01520_c0), EC 2.1.1.45
   5-10-Methylenetetrahydrofolate + dUMP -> Dihydrofolate + dTMP  (cytosol)
   Genes: NZ_CP072024_1_2209
2. TMDSf (rxn11007_c0), EC 2.1.1.45
   5-10-Methylenetetrahydrofolate + dUMP + FMNH2 <-> H+ + FMN + Tetrahydrofolate + dTMP  (cytosol)
   Genes: NZ_CP072024_1_2209

thiamine diphosphate biosynthesis III (Staphylococcus)
1. thiamin monophosphate phosphohydrolase (rxn01539_c0), EC 3.1.3.100
   H2O + Thiamine phosphate -> Phosphate + Thiamin  (cytosol)
   Genes: NZ_CP072024_1_1318

thiamine salvage IV (yeast)
1. thiamin monophosphate phosphohydrolase (rxn01539_c0), EC 3.1.3.100
   H2O + Thiamine phosphate -> Phosphate + Thiamin  (cytosol)
   Genes: NZ_CP072024_1_1318
2. ATP:4-methyl-5-(2-hydroxyethyl)-thiazole 2-phosphotransferase (rxn03075_c0), EC 2.7.1.50
   ATP + 4-Methyl-5--2-hydroxyethyl-thiazole -> H+ + ADP + 4-Methyl-5--2-phosphoethyl-thiazole  (cytosol)
   Genes: NZ_CP072024_1_2193

PWY-8440
1. L-Fuculose-1-phosphate lactaldehyde-lyase (rxn01620_c0), EC 4.1.2.17
   L-Fuculose1-phosphate <-> Glycerone-phosphate + L-Lactaldehyde  (cytosol)
   Genes: NZ_CP072024_1_2010 or NZ_CP072024_1_288
2. ribose 1,5-bisphosphate isomerase (rxn10594_c0), EC 5.3.1.29
   Ribose 1,5-bisphosphate <-> 2 H+ + D-Ribulose 1,5-bisphosphate  (cytosol)
   Genes: NZ_CP072024_1_172

dTDP-D-forosamine biosynthesis
1. dTTP:alpha-D-glucose-1-phosphate thymidylyltransferase (rxn01675_c0), EC 2.7.7.24
   Glucose-1-phosphate + TTP <-> PPi + dTDPglucose  (cytosol)
   Genes: NZ_CP072024_1_275
2. dTDPglucose 4,6-hydro-lyase (rxn01997_c0), EC 4.2.1.46
   dTDPglucose -> H2O + dTDP-4-oxo-6-deoxy-D-glucose  (cytosol)
   Genes: NZ_CP072024_1_276

dTDP-3-acetamido-alpha-D-fucose biosynthesis
1. dTTP:alpha-D-glucose-1-phosphate thymidylyltransferase (rxn01675_c0), EC 2.7.7.24
   Glucose-1-phosphate + TTP <-> PPi + dTDPglucose  (cytosol)
   Genes: NZ_CP072024_1_275
2. dTDPglucose 4,6-hydro-lyase (rxn01997_c0), EC 4.2.1.46
   dTDPglucose -> H2O + dTDP-4-oxo-6-deoxy-D-glucose  (cytosol)
   Genes: NZ_CP072024_1_276

dTDP-D-olivose, dTDP-D-oliose and dTDP-D-mycarose biosynthesis
1. dTTP:alpha-D-glucose-1-phosphate thymidylyltransferase (rxn01675_c0), EC 2.7.7.24
   Glucose-1-phosphate + TTP <-> PPi + dTDPglucose  (cytosol)
   Genes: NZ_CP072024_1_275
2. dTDPglucose 4,6-hydro-lyase (rxn01997_c0), EC 4.2.1.46
   dTDPglucose -> H2O + dTDP-4-oxo-6-deoxy-D-glucose  (cytosol)
   Genes: NZ_CP072024_1_276

dTDP-L-olivose biosynthesis
1. dTTP:alpha-D-glucose-1-phosphate thymidylyltransferase (rxn01675_c0), EC 2.7.7.24
   Glucose-1-phosphate + TTP <-> PPi + dTDPglucose  (cytosol)
   Genes: NZ_CP072024_1_275
2. dTDPglucose 4,6-hydro-lyase (rxn01997_c0), EC 4.2.1.46
   dTDPglucose -> H2O + dTDP-4-oxo-6-deoxy-D-glucose  (cytosol)
   Genes: NZ_CP072024_1_276

dTDP-L-mycarose biosynthesis
1. dTTP:alpha-D-glucose-1-phosphate thymidylyltransferase (rxn01675_c0), EC 2.7.7.24
   Glucose-1-phosphate + TTP <-> PPi + dTDPglucose  (cytosol)
   Genes: NZ_CP072024_1_275
2. dTDPglucose 4,6-hydro-lyase (rxn01997_c0), EC 4.2.1.46
   dTDPglucose -> H2O + dTDP-4-oxo-6-deoxy-D-glucose  (cytosol)
   Genes: NZ_CP072024_1_276

dTDP-L-megosamine biosynthesis
1. dTTP:alpha-D-glucose-1-phosphate thymidylyltransferase (rxn01675_c0), EC 2.7.7.24
   Glucose-1-phosphate + TTP <-> PPi + dTDPglucose  (cytosol)
   Genes: NZ_CP072024_1_275
2. dTDPglucose 4,6-hydro-lyase (rxn01997_c0), EC 4.2.1.46
   dTDPglucose -> H2O + dTDP-4-oxo-6-deoxy-D-glucose  (cytosol)
   Genes: NZ_CP072024_1_276

dTDP-4-O-demethyl-beta-L-noviose biosynthesis
1. dTTP:alpha-D-glucose-1-phosphate thymidylyltransferase (rxn01675_c0), EC 2.7.7.24
   Glucose-1-phosphate + TTP <-> PPi + dTDPglucose  (cytosol)
   Genes: NZ_CP072024_1_275
2. dTDPglucose 4,6-hydro-lyase (rxn01997_c0), EC 4.2.1.46
   dTDPglucose -> H2O + dTDP-4-oxo-6-deoxy-D-glucose  (cytosol)
   Genes: NZ_CP072024_1_276

dTDP-D-beta-fucofuranose biosynthesis
1. dTTP:alpha-D-glucose-1-phosphate thymidylyltransferase (rxn01675_c0), EC 2.7.7.24
   Glucose-1-phosphate + TTP <-> PPi + dTDPglucose  (cytosol)
   Genes: NZ_CP072024_1_275
2. dTDPglucose 4,6-hydro-lyase (rxn01997_c0), EC 4.2.1.46
   dTDPglucose -> H2O + dTDP-4-oxo-6-deoxy-D-glucose  (cytosol)
   Genes: NZ_CP072024_1_276

dTDP-3-acetamido-3,6-dideoxy-alpha-D-glucose biosynthesis
1. dTTP:alpha-D-glucose-1-phosphate thymidylyltransferase (rxn01675_c0), EC 2.7.7.24
   Glucose-1-phosphate + TTP <-> PPi + dTDPglucose  (cytosol)
   Genes: NZ_CP072024_1_275
2. dTDPglucose 4,6-hydro-lyase (rxn01997_c0), EC 4.2.1.46
   dTDPglucose -> H2O + dTDP-4-oxo-6-deoxy-D-glucose  (cytosol)
   Genes: NZ_CP072024_1_276

dTDP-6-deoxy-alpha-D-allose biosynthesis
1. dTTP:alpha-D-glucose-1-phosphate thymidylyltransferase (rxn01675_c0), EC 2.7.7.24
   Glucose-1-phosphate + TTP <-> PPi + dTDPglucose  (cytosol)
   Genes: NZ_CP072024_1_275
2. dTDPglucose 4,6-hydro-lyase (rxn01997_c0), EC 4.2.1.46
   dTDPglucose -> H2O + dTDP-4-oxo-6-deoxy-D-glucose  (cytosol)
   Genes: NZ_CP072024_1_276

dTDP-alpha-D-mycaminose biosynthesis
1. dTTP:alpha-D-glucose-1-phosphate thymidylyltransferase (rxn01675_c0), EC 2.7.7.24
   Glucose-1-phosphate + TTP <-> PPi + dTDPglucose  (cytosol)
   Genes: NZ_CP072024_1_275
2. dTDPglucose 4,6-hydro-lyase (rxn01997_c0), EC 4.2.1.46
   dTDPglucose -> H2O + dTDP-4-oxo-6-deoxy-D-glucose  (cytosol)
   Genes: NZ_CP072024_1_276

dTDP-beta-L-4-epi-vancosamine biosynthesis
1. dTTP:alpha-D-glucose-1-phosphate thymidylyltransferase (rxn01675_c0), EC 2.7.7.24
   Glucose-1-phosphate + TTP <-> PPi + dTDPglucose  (cytosol)
   Genes: NZ_CP072024_1_275
2. dTDPglucose 4,6-hydro-lyase (rxn01997_c0), EC 4.2.1.46
   dTDPglucose -> H2O + dTDP-4-oxo-6-deoxy-D-glucose  (cytosol)
   Genes: NZ_CP072024_1_276

dTDP-beta-L-digitoxose biosynthesis
1. dTTP:alpha-D-glucose-1-phosphate thymidylyltransferase (rxn01675_c0), EC 2.7.7.24
   Glucose-1-phosphate + TTP <-> PPi + dTDPglucose  (cytosol)
   Genes: NZ_CP072024_1_275
2. dTDPglucose 4,6-hydro-lyase (rxn01997_c0), EC 4.2.1.46
   dTDPglucose -> H2O + dTDP-4-oxo-6-deoxy-D-glucose  (cytosol)
   Genes: NZ_CP072024_1_276

dTDP-D-ravidosamine and dTDP-4-acetyl-D-ravidosamine biosynthesis
1. dTTP:alpha-D-glucose-1-phosphate thymidylyltransferase (rxn01675_c0), EC 2.7.7.24
   Glucose-1-phosphate + TTP <-> PPi + dTDPglucose  (cytosol)
   Genes: NZ_CP072024_1_275
2. dTDPglucose 4,6-hydro-lyase (rxn01997_c0), EC 4.2.1.46
   dTDPglucose -> H2O + dTDP-4-oxo-6-deoxy-D-glucose  (cytosol)
   Genes: NZ_CP072024_1_276

dTDP-L-daunosamine biosynthesis
1. dTTP:alpha-D-glucose-1-phosphate thymidylyltransferase (rxn01675_c0), EC 2.7.7.24
   Glucose-1-phosphate + TTP <-> PPi + dTDPglucose  (cytosol)
   Genes: NZ_CP072024_1_275
2. dTDPglucose 4,6-hydro-lyase (rxn01997_c0), EC 4.2.1.46
   dTDPglucose -> H2O + dTDP-4-oxo-6-deoxy-D-glucose  (cytosol)
   Genes: NZ_CP072024_1_276

dTDP-sibirosamine biosynthesis
1. dTTP:alpha-D-glucose-1-phosphate thymidylyltransferase (rxn01675_c0), EC 2.7.7.24
   Glucose-1-phosphate + TTP <-> PPi + dTDPglucose  (cytosol)
   Genes: NZ_CP072024_1_275
2. dTDPglucose 4,6-hydro-lyase (rxn01997_c0), EC 4.2.1.46
   dTDPglucose -> H2O + dTDP-4-oxo-6-deoxy-D-glucose  (cytosol)
   Genes: NZ_CP072024_1_276

D-xylose degradation V
1. D-Xylonate hydro-lyase (rxn01753_c0), EC 4.2.1.82
   D-Xylonate -> H2O + 2-Dehydro-3-deoxy-D-xylonate  (cytosol)
   Genes: NZ_CP072024_1_615

D-xylose degradation VI
1. D-Xylonate hydro-lyase (rxn01753_c0), EC 4.2.1.82
   D-Xylonate -> H2O + 2-Dehydro-3-deoxy-D-xylonate  (cytosol)
   Genes: NZ_CP072024_1_615

L-arabinose degradation III
1. L-Arabinonate hydro-lyase (rxn01828_c0), EC 4.2.1.25
   L-Arabinonate -> H2O + 2-Dehydro-3-deoxy-L-pentonate  (cytosol)
   Genes: NZ_CP072024_1_615

L-arabinose degradation V
1. L-Arabinonate hydro-lyase (rxn01828_c0), EC 4.2.1.25
   L-Arabinonate -> H2O + 2-Dehydro-3-deoxy-L-pentonate  (cytosol)
   Genes: NZ_CP072024_1_615

1,2-propanediol biosynthesis from lactate (engineered)
1. Propane-1,2-diol:NAD+ 1-oxidoreductase (rxn01879_c0), EC 1.1.1.21
   NADP + 1,2-Propanediol <-> H+ + NADPH + Lactaldehyde  (cytosol)
   Genes: NZ_CP072024_1_1703 or NZ_CP072024_1_1745 or NZ_CP072024_1_1954 or NZ_CP072024_1_1978
2. Propane-1,2-diol:NAD+ 1-oxidoreductase (rxn15345_c0), EC 1.1.1.21
   NADP + (2S)-propane-1,2-diol <-> H+ + NADPH + L-Lactaldehyde  (cytosol)
   Genes: NZ_CP072024_1_1703 or NZ_CP072024_1_1745 or NZ_CP072024_1_1954 or NZ_CP072024_1_1978

phenylmercury acetate degradation
1. Hg:NADP+ oxidoreductase (rxn02021_c0), EC 1.16.1.1
   H+ + NADPH + Hg2+ -> NADP + Hg  (cytosol)
   Genes: NZ_CP072024_1_1869

D-galactonate degradation
1. D-Galactonate hydro-lyase (rxn02173_c0), EC 4.2.1.140, 4.2.1.6
   D-Galactonate -> H2O + 2-Dehydro-3-deoxy-D-galactonate  (cytosol)
   Genes: NZ_CP072024_1_615

coenzyme A biosynthesis I (prokaryotic)
1. ATP:pantetheine-4'-phosphate adenylyltransferase (rxn02175_c0), EC 2.7.7.3
   ATP + Phosphopantetheine <-> PPi + Dephospho-CoA  (cytosol)
   Genes: NZ_CP072024_1_1914

biotin biosynthesis from 8-amino-7-oxononanoate II
1. 7,8-Diaminononanoate:carbon-dioxide cyclo-ligase (rxn02277_c0), EC 6.3.3.3
   CO2 + ATP + 7-8-Diaminononanoate -> Phosphate + 3 H+ + ADP + Dethiobiotin  (cytosol)
   Genes: NZ_CP072024_1_1393
2. Dethiobiotin:sulfur sulfurtransferase (rxn05927_c0), EC 2.8.1.6
   2 S-Adenosyl-L-methionine + Dethiobiotin + 2 Reducedferredoxin + S -> 2 L-Methionine + BIOT + 2 Oxidizedferredoxin + 2 5'-Deoxyadenosine  (cytosol)
   Genes: NZ_CP072024_1_1297

biotin biosynthesis from 8-amino-7-oxononanoate III
1. 7,8-Diaminononanoate:carbon-dioxide cyclo-ligase (rxn02277_c0), EC 6.3.3.3
   CO2 + ATP + 7-8-Diaminononanoate -> Phosphate + 3 H+ + ADP + Dethiobiotin  (cytosol)
   Genes: NZ_CP072024_1_1393
2. Dethiobiotin:sulfur sulfurtransferase (rxn05927_c0), EC 2.8.1.6
   2 S-Adenosyl-L-methionine + Dethiobiotin + 2 Reducedferredoxin + S -> 2 L-Methionine + BIOT + 2 Oxidizedferredoxin + 2 5'-Deoxyadenosine  (cytosol)
   Genes: NZ_CP072024_1_1297

8-amino-7-oxononanoate biosynthesis III
1. 6-Carboxyhexanoyl-CoA:L-alanine C-carboxyhexanoyltransferase (decarboxylating) (rxn02297_c0), EC 2.3.1.47
   H+ + L-Alanine + Pimeloyl-CoA -> CO2 + CoA + 8-Amino-7-oxononanoate  (cytosol)
   Genes: NZ_CP072024_1_1567 or NZ_CP072024_1_89

8-amino-7-oxononanoate biosynthesis II
1. 6-Carboxyhexanoyl-CoA:L-alanine C-carboxyhexanoyltransferase (decarboxylating) (rxn02297_c0), EC 2.3.1.47
   H+ + L-Alanine + Pimeloyl-CoA -> CO2 + CoA + 8-Amino-7-oxononanoate  (cytosol)
   Genes: NZ_CP072024_1_1567 or NZ_CP072024_1_89

galactitol degradation
1. ATP:D-tagatose-6-phosphate 1-phosphotransferase (rxn02314_c0), EC 2.7.1.11
   ATP + D-Tagatose 6-phosphate -> H+ + ADP + D-Tagatose 1,6-biphosphate  (cytosol)
   Genes: NZ_CP072024_1_1661 or NZ_CP072024_1_277

lactose and galactose degradation I
1. ATP:D-tagatose-6-phosphate 1-phosphotransferase (rxn02314_c0), EC 2.7.1.11
   ATP + D-Tagatose 6-phosphate -> H+ + ADP + D-Tagatose 1,6-biphosphate  (cytosol)
   Genes: NZ_CP072024_1_1661 or NZ_CP072024_1_277

fructose degradation
1. ATP:D-tagatose-6-phosphate 1-phosphotransferase (rxn02314_c0), EC 2.7.1.11
   ATP + D-Tagatose 6-phosphate -> H+ + ADP + D-Tagatose 1,6-biphosphate  (cytosol)
   Genes: NZ_CP072024_1_1661 or NZ_CP072024_1_277

L-arginine degradation VI (arginase 2 pathway)
1. L-glutamate 5-semialdehyde dehydratase (spontaneous) (rxn02374_c0)
   L-Glutamate5-semialdehyde -> H2O + H+ + 1-Pyrroline-5-carboxylate  (cytosol)
2. proline oxidase (rxn13741_c0), EC 1.5.5.2
   L-Proline + Ubiquinone-8 -> H+ + 1-Pyrroline-5-carboxylate + Ubiquinol-8  (cytosol)
   Genes: NZ_CP072024_1_2246

indolmycin biosynthesis
1. L-glutamate 5-semialdehyde dehydratase (spontaneous) (rxn02374_c0)
   L-Glutamate5-semialdehyde -> H2O + H+ + 1-Pyrroline-5-carboxylate  (cytosol)
2. phenazine-1-carboxylic acid synthesis, step 2 (rxn13823_c0), EC 1.1.1.399
   H2O + 2-amino-2-deoxyisochorismic acid -> H+ + Pyruvate + trans-2,3-dihydro-3-hydroxyanthranilic acid  (cytosol)
   Genes: NZ_CP072024_1_1053

tetrahydromethanopterin biosynthesis
1. 2-amino-4-hydroxy-6-(D-erythro-1,2,3-trihydroxypropyl)-7,8-dihydropteridine glycolaldehyde-lyase (rxn02504_c0), EC 4.1.2.25
   Dihydroneopterin -> Glycolaldehyde + 6-hydroxymethyl dihydropterin  (cytosol)

pyruvate fermentation to butanol II (engineered)
1. rxn02527 (rxn02527_c0), EC 1.1.1.-
   H+ + NADH + Butanal <-> NAD + n-Butanol  (cytosol)
   Genes: NZ_CP072024_1_1745

2,5-xylenol and 3,5-xylenol degradation
1. (R)-2-Methylmalate hydro-lyase (rxn02749_c0), EC 4.2.1.35
   D-Citramalate <-> H2O + Citraconate  (cytosol)
   Genes: NZ_CP072024_1_1090 and NZ_CP072024_1_1091

anthranilate degradation II (aerobic)
1. anthranilyl-CoA,NADH:oxygen oxidoreductase (de-aromatizing) (rxn02808_c0), EC 1.14.13.40
   2 H+ + O2 + 2 NADH + Anthranilyl-CoA -> H2O + 2 NAD + 2-Amino-5-oxo-cyclohex-1-enecarboxy-CoA  (cytosol)
   Genes: NZ_CP072024_1_2125
2. anthranilyl-CoA,NADH:oxygen oxidoreductase (de-aromatizing) (rxn02809_c0), EC 1.14.13.40
   2 H+ + O2 + 2 NADPH + Anthranilyl-CoA -> H2O + 2 NADP + 2-Amino-5-oxo-cyclohex-1-enecarboxy-CoA  (cytosol)
   Genes: NZ_CP072024_1_2125